One subsystem of GCA_009680455.1 (dienerlab/2026_strain_course), a genome-scale metabolic model of an organism or community that the file does not name: 12 reactions and 3 genes.

reaction | equation | compartment | EC | gene rule | PMID
methionine aminotransferase | L-Tyrosine + 4-methylthio 2-oxobutyrate <=> L-Methionine + p-hydroxyphenylpyruvate | cytosol | 2.6.1.1, 2.6.1.57, 2.6.1.5, 2.6.1.27 | WKRD01000005_1_256 or WKRD01000008_1_121 or WKRD01000010_1_33 | -
2-keto-4-methylthiobutyrate transamination | L-Glutamate + 4-methylthio 2-oxobutyrate <=> 2-Oxoglutarate + L-Methionine | cytosol | 2.6.1.1, 2.6.1.57, 2.6.1.27 | WKRD01000005_1_256 or WKRD01000008_1_121 or WKRD01000010_1_33 | -
L-Aspartate:2-oxoglutarate aminotransferase | 2-Oxoglutarate + L-Aspartate <=> L-Glutamate + Oxaloacetate | cytosol | 2.6.1.1, 2.6.1.57, 2.6.1.27 | WKRD01000005_1_256 or WKRD01000008_1_121 or WKRD01000010_1_33 | -
L-Tryptophan:2-oxoglutarate aminotransferase | 2-Oxoglutarate + L-Tryptophan <=> L-Glutamate + Indolepyruvate | cytosol | 2.6.1.1, 2.6.1.57, 2.6.1.27 | WKRD01000005_1_256 or WKRD01000008_1_121 or WKRD01000010_1_33 | -
L-Phenylalanine:2-oxoglutarate aminotransferase | 2-Oxoglutarate + L-Phenylalanine <=> L-Glutamate + Phenylpyruvate | cytosol | 2.6.1.1, 2.6.1.57, 2.6.1.27 | WKRD01000005_1_256 or WKRD01000008_1_121 or WKRD01000010_1_33 | -
L-Tyrosine:2-oxoglutarate aminotransferase | 2-Oxoglutarate + L-Tyrosine <=> L-Glutamate + p-hydroxyphenylpyruvate | cytosol | 2.6.1.1, 2.6.1.57, 2.6.1.27 | WKRD01000005_1_256 or WKRD01000008_1_121 or WKRD01000010_1_33 | -
L-Cysteine:2-oxoglutarate aminotransferase | 2-Oxoglutarate + L-Cysteine <=> L-Glutamate + Mercaptopyruvate | cytosol | 2.6.1.1, 2.6.1.57, 2.6.1.27 | WKRD01000005_1_256 or WKRD01000008_1_121 or WKRD01000010_1_33 | -
L-Cysteate:2-oxoglutarate aminotransferase | 2-Oxoglutarate + L-Cysteate <=> L-Glutamate + 3-Sulfopyruvate | cytosol | 2.6.1.1, 2.6.1.57, 2.6.1.27 | WKRD01000005_1_256 or WKRD01000008_1_121 or WKRD01000010_1_33 | -
3-Sulfino-L-alanine:2-oxoglutarate aminotransferase | 2-Oxoglutarate + 3-Sulfinoalanine <=> L-Glutamate + 3-Sulfinopyruvate | cytosol | 2.6.1.1, 2.6.1.57, 2.6.1.27 | WKRD01000005_1_256 or WKRD01000008_1_121 or WKRD01000010_1_33 | -
5-Hydroxy-L-tryptophan:2-oxoglutarate aminotransferase | 2-Oxoglutarate + 5-Hydroxy-L-tryptophan <=> L-Glutamate + 5-Hydroxyindolepyruvate | cytosol | 2.6.1.1, 2.6.1.57, 2.6.1.27 | WKRD01000005_1_256 or WKRD01000008_1_121 or WKRD01000010_1_33 | -
L-erythro-4-Hydroxyglutamate:2-oxoglutarate aminotransferase | 2-Oxoglutarate + (2S,4R)-2-amino-4-hydroxypentanedioate <=> L-Glutamate + (2R)-2-hydroxy-4-oxopentanedioate | cytosol | 2.6.1.1, 2.6.1.57, 2.6.1.27 | WKRD01000005_1_256 or WKRD01000008_1_121 or WKRD01000010_1_33 | -
L-arogenate:2-oxoglutarate aminotransferase | Oxaloacetate + Pretyrosine <=> L-Aspartate + Prephenate | cytosol | 2.6.1.1, 2.6.1.57, 2.6.1.27 | WKRD01000005_1_256 or WKRD01000008_1_121 or WKRD01000010_1_33 | -

Subsystem: L-tyrosine degradation II